# Biosynthesis of cofactors - Hibiscus syriacus (Rose-of-Sharon) (part 1 of 2)
KEGG pathway hsyr01240
Organism: Hibiscus syriacus (Rose-of-Sharon) (Eukaryotes > Plants > Eudicots > Mallow family)
Genes are placed on KEGG's reference pathway by orthology. The organism may not use every step.
Class: Pathway map

## Heme biosynthesis, plants and bacteria, glutamate => heme (module M00121, complete in this genome)
1) L-Glutamate => L-Glutamyl-tRNA(Glu). tRNA(Glu) + L-Glutamate + ATP <=> L-Glutamyl-tRNA(Glu) + Diphosphate + AMP (R05578, EC 6.1.1.17). Catalysed by glutamyl-tRNA synthetase: 120128179, 120172872, 120175984, 120213185.
2) L-Glutamyl-tRNA(Glu) => (S)-4-Amino-5-oxopentanoate. L-Glutamyl-tRNA(Glu) + NADPH + H+ <=> (S)-4-Amino-5-oxopentanoate + tRNA(Glu) + NADP+ (R04109, EC 1.2.1.70). Catalysed by glutamyl-tRNA reductase: 120118267, 120139467, 120154295, 120156211, 120175886, 120180179, 120198331.
3) (S)-4-Amino-5-oxopentanoate => 5-Aminolevulinate. 5-Aminolevulinate <=> (S)-4-Amino-5-oxopentanoate (R02272, EC 5.4.3.8). Catalysed by glutamate-1-semialdehyde 2,1-aminomutase: 120117246, 120125099, 120149326, 120203037.
4) 5-Aminolevulinate => Porphobilinogen. 2 5-Aminolevulinate <=> Porphobilinogen + 2 H2O (R00036, EC 4.2.1.24). Catalysed by porphobilinogen synthase: 120130039, 120176373, 120216944.
5) Porphobilinogen => Hydroxymethylbilane. 4 Porphobilinogen + H2O <=> Hydroxymethylbilane + 4 Ammonia (R00084, EC 2.5.1.61). Catalysed by hydroxymethylbilane synthase: 120115907, 120171424, 120215008.
6) Hydroxymethylbilane => Uroporphyrinogen III. Hydroxymethylbilane <=> Uroporphyrinogen III + H2O (R03165, EC 4.2.1.75). Catalysed by uroporphyrinogen-III synthase: 120168267, 120198883.
7) Uroporphyrinogen III => Coproporphyrinogen III. Uroporphyrinogen III <=> Coproporphyrinogen III + 4 CO2 (R03197, EC 4.1.1.37). Catalysed by uroporphyrinogen decarboxylase: 120127930, 120131423, 120154538, 120155413, 120155457, 120157705, 120172273, 120175719, 120180571, 120207992.
8) Coproporphyrinogen III => Protoporphyrinogen IX. Coproporphyrinogen III + Oxygen <=> Protoporphyrinogen IX + 2 CO2 + 2 H2O (R03220, EC 1.3.3.3). Catalysed by coproporphyrinogen III oxidase: 120129551, 120136912, 120177345, 120196655.
9) Protoporphyrinogen IX => Protoporphyrin. Protoporphyrinogen IX + 3 Oxygen <=> Protoporphyrin + 3 Hydrogen peroxide (R03222, EC 1.3.3.4). Catalysed by protoporphyrinogen/coproporphyrinogen III oxidase: 120135362, 120158285, 120193090.
10) Protoporphyrin => Heme. Protoporphyrin + Fe2+ <=> Heme + 2 H+ (R00310, EC 4.98.1.1). Catalysed by protoporphyrin/coproporphyrin ferrochelatase: 120133835, 120144477, 120149586, 120182310, 120184540, 120209472.

## Phylloquinone biosynthesis, chorismate (+ phytyl-PP) => phylloquinol (module M00932, complete in this genome)
1) Chorismate <=> Isochorismate (R01717, EC 5.4.4.2). Catalysed by menaquinone-specific isochorismate synthase: 120215969; isochorismate synthase / 2-succinyl-5-enolpyruvyl-6-hydroxy-3-cyclohexene-1-carboxylate synthase / 2-succinyl-6-hydroxy-2,4-cyclohexadiene-1-carboxylate synthase / o-succinylbenzoate synthase: 120173346, 120210713.
2) Isochorismate => 2-Succinyl-5-enolpyruvyl-6-hydroxy-3-cyclohexene-1-carboxylate. Isochorismate + 2-Oxoglutarate <=> 2-Succinyl-5-enolpyruvyl-6-hydroxy-3-cyclohexene-1-carboxylate + CO2 (R08165, EC 2.2.1.9). Catalysed by isochorismate synthase / 2-succinyl-5-enolpyruvyl-6-hydroxy-3-cyclohexene-1-carboxylate synthase / 2-succinyl-6-hydroxy-2,4-cyclohexadiene-1-carboxylate synthase / o-succinylbenzoate synthase: 120173346, 120210713.
3) 2-Succinyl-5-enolpyruvyl-6-hydroxy-3-cyclohexene-1-carboxylate => (1R,6R)-6-Hydroxy-2-succinylcyclohexa-2,4-diene-1-carboxylate. 2-Succinyl-5-enolpyruvyl-6-hydroxy-3-cyclohexene-1-carboxylate <=> (1R,6R)-6-Hydroxy-2-succinylcyclohexa-2,4-diene-1-carboxylate + Pyruvate (R08166, EC 4.2.99.20). Catalysed by isochorismate synthase / 2-succinyl-5-enolpyruvyl-6-hydroxy-3-cyclohexene-1-carboxylate synthase / 2-succinyl-6-hydroxy-2,4-cyclohexadiene-1-carboxylate synthase / o-succinylbenzoate synthase: 120173346, 120210713.
4) (1R,6R)-6-Hydroxy-2-succinylcyclohexa-2,4-diene-1-carboxylate => 2-Succinylbenzoate. 2-Succinylbenzoate + H2O <=> (1R,6R)-6-Hydroxy-2-succinylcyclohexa-2,4-diene-1-carboxylate (R04031, EC 4.2.1.113). Catalysed by isochorismate synthase / 2-succinyl-5-enolpyruvyl-6-hydroxy-3-cyclohexene-1-carboxylate synthase / 2-succinyl-6-hydroxy-2,4-cyclohexadiene-1-carboxylate synthase / o-succinylbenzoate synthase: 120173346, 120210713.
5) 2-Succinylbenzoate => 2-Succinylbenzoyl-CoA. ATP + 2-Succinylbenzoate + CoA <=> AMP + Diphosphate + 2-Succinylbenzoyl-CoA (R04030, EC 6.2.1.26). Catalysed by o-succinylbenzoate---CoA ligase: 120116969, 120191492.
6) 2-Succinylbenzoyl-CoA => 1,4-Dihydroxy-2-naphthoyl-CoA. 2-Succinylbenzoyl-CoA <=> 1,4-Dihydroxy-2-naphthoyl-CoA + H2O (R07263, EC 4.1.3.36). Catalysed by naphthoate synthase: 120215274.
7) 1,4-Dihydroxy-2-naphthoyl-CoA => 1,4-Dihydroxy-2-naphthoate. 1,4-Dihydroxy-2-naphthoyl-CoA + H2O <=> 1,4-Dihydroxy-2-naphthoate + CoA (R07262, EC 3.1.2.28). Catalysed by 1,4-dihydroxy-2-naphthoyl-CoA hydrolase: 120152542, 120155856, 120191327, 120219532.
8) 1,4-Dihydroxy-2-naphthoate => 2-Carboxy-1,4-naphthoquinone. Reaction R12254. No gene is listed for this step.
9) 2-Carboxy-1,4-naphthoquinone + Phytyl diphosphate => 2-Phytyl-1,4-naphthoquinone. Phytyl diphosphate + 2-Carboxy-1,4-naphthoquinone <=> 2-Phytyl-1,4-naphthoquinone + Diphosphate + CO2 (R12255, EC 2.5.1.130). Catalysed by 2-carboxy-1,4-naphthoquinone phytyltransferase: 120175368, 120214825.
10) 2-Phytyl-1,4-naphthoquinone => Demethylphylloquinol. 2-Phytyl-1,4-naphthoquinone + NADPH + H+ <=> Demethylphylloquinol + NADP+ (R11061, EC 1.6.5.12). Catalysed by demethylphylloquinone reductase: 120144484, 120147677.
11) Demethylphylloquinol => Phylloquinol. Demethylphylloquinol + S-Adenosyl-L-methionine <=> Phylloquinol + S-Adenosyl-L-homocysteine (R04994, EC 2.1.1.329). Catalysed by demethylphylloquinol methyltransferase: 120134153, 120145045.

## Riboflavin biosynthesis, plants and bacteria, GTP => riboflavin/FMN/FAD (module M00125, complete in this genome)
1) GTP => 2,5-Diamino-6-(5-phospho-D-ribosylamino)pyrimidin-4(3H)-one. GTP + 4 H2O <=> Formate + 2,5-Diamino-6-(5-phospho-D-ribosylamino)pyrimidin-4(3H)-one + 2 Orthophosphate (R00425, EC 3.5.4.25). Catalysed by 3,4-dihydroxy 2-butanone 4-phosphate synthase / GTP cyclohydrolase II: 120141998, 120151110, 120161485, 120169539, 120214903.
2) 2,5-Diamino-6-(5-phospho-D-ribosylamino)pyrimidin-4(3H)-one => 5-Amino-6-(5'-phosphoribosylamino)uracil. 2,5-Diamino-6-(5-phospho-D-ribosylamino)pyrimidin-4(3H)-one + H2O <=> 5-Amino-6-(5'-phosphoribosylamino)uracil + Ammonia (R03459, EC 3.5.4.26). Catalysed by diaminohydroxyphosphoribosylaminopyrimidine deaminase / 5-amino-6-(5-phosphoribosylamino)uracil reductase: 120150010, 120172471, 120209041.
3) 5-Amino-6-(5'-phosphoribosylamino)uracil => 5-Amino-6-(5'-phospho-D-ribitylamino)uracil. 5-Amino-6-(5'-phospho-D-ribitylamino)uracil + NADP+ <=> 5-Amino-6-(5'-phosphoribosylamino)uracil + NADPH + H+ (R03458, EC 1.1.1.193). Catalysed by diaminohydroxyphosphoribosylaminopyrimidine deaminase / 5-amino-6-(5-phosphoribosylamino)uracil reductase: 120150010, 120172471, 120209041.
4) 5-Amino-6-(5'-phospho-D-ribitylamino)uracil => 5-Amino-6-(1-D-ribitylamino)uracil. 5-Amino-6-(5'-phospho-D-ribitylamino)uracil + H2O <=> 5-Amino-6-(1-D-ribitylamino)uracil + Orthophosphate (R07280, EC 3.1.3.104). Catalysed by FMN hydrolase / 5-amino-6-(5-phospho-D-ribitylamino)uracil phosphatase: 120170230; 5-amino-6-(5-phospho-D-ribitylamino)uracil phosphatase: 120162192, 120171105.
5) New starting compound: D-Ribulose 5-phosphate => L-3,4-Dihydroxybutan-2-one 4-phosphate. D-Ribulose 5-phosphate <=> L-3,4-Dihydroxybutan-2-one 4-phosphate + Formate (R07281, EC 4.1.99.12). Catalysed by 3,4-dihydroxy 2-butanone 4-phosphate synthase / GTP cyclohydrolase II: 120141998, 120151110, 120161485, 120169539, 120214903.
6) 5-Amino-6-(1-D-ribitylamino)uracil + L-3,4-Dihydroxybutan-2-one 4-phosphate => 6,7-Dimethyl-8-(D-ribityl)lumazine. 5-Amino-6-(1-D-ribitylamino)uracil + L-3,4-Dihydroxybutan-2-one 4-phosphate <=> 6,7-Dimethyl-8-(D-ribityl)lumazine + 2 H2O + Orthophosphate (R04457, EC 2.5.1.78). Catalysed by 6,7-dimethyl-8-ribityllumazine synthase: 120191936, 120213954.
7) 6,7-Dimethyl-8-(D-ribityl)lumazine => Riboflavin. 2 6,7-Dimethyl-8-(D-ribityl)lumazine <=> Riboflavin + 5-Amino-6-(1-D-ribitylamino)uracil (R00066, EC 2.5.1.9). Catalysed by riboflavin synthase: 120155612, 120217092.
8) Riboflavin => FMN. ATP + Riboflavin <=> ADP + FMN (R00549, EC 2.7.1.26). Catalysed by riboflavin kinase / FMN hydrolase: 120190513, 120209872.
9) FMN => FAD. ATP + FMN <=> Diphosphate + FAD (R00161, EC 2.7.7.2). Catalysed by FAD synthetase: 120115985, 120129120, 120142746, 120150822, 120188419.

## Ascorbate biosynthesis, plants, fructose-6P => ascorbate (module M00114, complete in this genome)
1) D-Fructose 6-phosphate => D-Mannose 6-phosphate. D-Mannose 6-phosphate <=> D-Fructose 6-phosphate (R00772, EC 5.3.1.8). Catalysed by mannose-6-phosphate isomerase: 120119726, 120144717, 120177064, 120186409, 120190046, 120196632, 120199155, 120199946.
2) D-Mannose 6-phosphate <=> D-Mannose 1-phosphate (R01818, EC 5.4.2.8). Catalysed by phosphomannomutase: 120127426, 120131192, 120207212.
3) D-Mannose 1-phosphate => GDP-mannose. GTP + D-Mannose 1-phosphate <=> Diphosphate + GDP-mannose (R00885, EC 2.7.7.13). Catalysed by mannose-1-phosphate guanylyltransferase: 120115408, 120117284, 120118616, 120140077, 120143164, 120172681, 120176430, 120185001, 120213325.
4) GDP-mannose <=> GDP-L-galactose (R00889, EC 5.1.3.18). Catalysed by GDP-D-mannose 3', 5'-epimerase: 120113854, 120150411, 120154233, 120183126.
5) GDP-L-galactose => beta-L-Galactose 1-phosphate. GDP-L-galactose + D-Mannose 1-phosphate <=> beta-L-Galactose 1-phosphate + GDP-mannose (R07678, EC 2.7.7.69). Catalysed by GDP-L-galactose phosphorylase: 120116020, 120123276, 120126589, 120141555, 120145353, 120160188, 120196346, 120200491, 120202428, 120205265, 120208968.
6) beta-L-Galactose 1-phosphate => L-Galactose. beta-L-Galactose 1-phosphate + H2O <=> L-Galactose + Orthophosphate (R07674, EC 3.1.3.93). Catalysed by inositol-phosphate phosphatase / L-galactose 1-phosphate phosphatase: 120190308, 120191338, 120194598.
7) L-Galactose => L-Galactono-1,4-lactone. L-Galactose + NAD+ <=> L-Galactono-1,4-lactone + NADH + H+ (R07675, EC 1.1.1.316). Catalysed by L-galactose dehydrogenase: 120123656, 120190283, 120197796, 120209732.
8) L-Galactono-1,4-lactone => Ascorbate. L-Galactono-1,4-lactone + 2 Ferricytochrome c <=> Ascorbate + 2 Ferrocytochrome c + 2 H+ (R00640, EC 1.3.2.3). Catalysed by L-galactono-1,4-lactone dehydrogenase: 120157993, 120187773.

## Tetrahydrofolate biosynthesis, GTP => THF (module M00126, complete in this genome)
1) GTP => Formamidopyrimidine nucleoside triphosphate. GTP + H2O <=> Formamidopyrimidine nucleoside triphosphate (R00428, EC 3.5.4.16). Catalysed by GTP cyclohydrolase IA: 120127089, 120143549, 120153367, 120164929, 120200957.
2) Formamidopyrimidine nucleoside triphosphate => 2,5-Diaminopyrimidine nucleoside triphosphate. Formamidopyrimidine nucleoside triphosphate + H2O <=> 2,5-Diaminopyrimidine nucleoside triphosphate + Formate (R05046, EC 3.5.4.16). Catalysed by GTP cyclohydrolase IA: 120127089, 120143549, 120153367, 120164929, 120200957.
3) 2,5-Diaminopyrimidine nucleoside triphosphate <=> 2,5-Diamino-6-(5'-triphosphoryl-3',4'-trihydroxy-2'-oxopentyl)-amino-4-oxopyrimidine (R05048, EC 3.5.4.16). Catalysed by GTP cyclohydrolase IA: 120127089, 120143549, 120153367, 120164929, 120200957.
4) 2,5-Diamino-6-(5'-triphosphoryl-3',4'-trihydroxy-2'-oxopentyl)-amino-4-oxopyrimidine => 7,8-Dihydroneopterin 3'-triphosphate. 7,8-Dihydroneopterin 3'-triphosphate + H2O <=> 2,5-Diamino-6-(5'-triphosphoryl-3',4'-trihydroxy-2'-oxopentyl)-amino-4-oxopyrimidine (R04639, EC 3.5.4.16). Catalysed by GTP cyclohydrolase IA: 120127089, 120143549, 120153367, 120164929, 120200957.
5) 7,8-Dihydroneopterin 3'-triphosphate => Dihydroneopterin phosphate. Reaction R04638. No gene is listed for this step.
6) Dihydroneopterin phosphate => 7,8-Dihydroneopterin. Reaction R04621. No gene is listed for this step.
Alternative to steps 5-6: 7,8-Dihydroneopterin 3'-triphosphate => 7,8-Dihydroneopterin. 7,8-Dihydroneopterin 3'-triphosphate + 3 H2O <=> 7,8-Dihydroneopterin + 3 Orthophosphate (R04620, EC 3.1.3.1). Catalysed by alkaline phosphatase D: 120126547.
7) 7,8-Dihydroneopterin => 6-(Hydroxymethyl)-7,8-dihydropterin. 7,8-Dihydroneopterin <=> Glycolaldehyde + 6-(Hydroxymethyl)-7,8-dihydropterin (R03504, EC 4.1.2.25). Catalysed by 7,8-dihydroneopterin aldolase/epimerase/oxygenase: 120113742, 120128731, 120153847.
8) 6-(Hydroxymethyl)-7,8-dihydropterin => 6-Hydroxymethyl-7,8-dihydropterin diphosphate. ATP + 6-(Hydroxymethyl)-7,8-dihydropterin <=> AMP + 6-Hydroxymethyl-7,8-dihydropterin diphosphate (R03503, EC 2.7.6.3). Catalysed by 2-amino-4-hydroxy-6-hydroxymethyldihydropteridine diphosphokinase / dihydropteroate synthase: 120193436.
9) From the product of step 7: 6-(Hydroxymethyl)-7,8-dihydropterin => Dihydropteroate. 6-(Hydroxymethyl)-7,8-dihydropterin + 4-Aminobenzoate <=> Dihydropteroate + H2O (R03066, EC 2.5.1.15). Catalysed by 2-amino-4-hydroxy-6-hydroxymethyldihydropteridine diphosphokinase / dihydropteroate synthase: 120193436.
10) From the product of step 8: 6-Hydroxymethyl-7,8-dihydropterin diphosphate => Dihydropteroate. 6-Hydroxymethyl-7,8-dihydropterin diphosphate + 4-Aminobenzoate <=> Diphosphate + Dihydropteroate (R03067, EC 2.5.1.15). Catalysed by 2-amino-4-hydroxy-6-hydroxymethyldihydropteridine diphosphokinase / dihydropteroate synthase: 120193436.
11) Dihydropteroate => Dihydrofolate. ATP + Dihydropteroate + L-Glutamate <=> ADP + Orthophosphate + Dihydrofolate (R02237, EC 6.3.2.12, 6.3.2.17). Catalysed by folylpolyglutamate synthase: 120147198, 120151727, 120217536; dihydrofolate synthase: 120184056, 120207495.
12) Dihydrofolate <=> Tetrahydrofolate. Tetrahydrofolate + NAD+ <=> Dihydrofolate + NADH + H+ (R00936, EC 1.5.1.3). Catalysed by dihydrofolate reductase / thymidylate synthase: 120175428, 120178255, 120194709. Alternatively: Tetrahydrofolate + NADP+ <=> Dihydrofolate + NADPH + H+ (R00939, EC 1.5.1.3). Catalysed by dihydrofolate reductase / thymidylate synthase: 120175428, 120178255, 120194709.

## Tocopherol/tocotorienol biosynthesis, homogentisate + phytyl/geranylgeranyl-PP => tocopherol/tocotorienol (module M00112, complete in this genome)
1) Phytyl diphosphate + Homogentisate => 2-Methyl-6-phytylquinol. Phytyl diphosphate + Homogentisate <=> 2-Methyl-6-phytylquinol + Diphosphate + CO2 (R07500, EC 2.5.1.115). Catalysed by homogentisate phytyltransferase / homogentisate geranylgeranyltransferase: 120116554, 120117572, 120164780, 120165207.
2) 2-Methyl-6-phytylquinol => 2,3-Dimethyl-5-phytylquinol. 2-Methyl-6-phytylquinol + S-Adenosyl-L-methionine <=> 2,3-Dimethyl-5-phytylquinol + S-Adenosyl-L-homocysteine (R07501, EC 2.1.1.295). Catalysed by MPBQ/MSBQ methyltransferase: 120133133, 120143697, 120189169, 120204827, 120218276.
3) 2,3-Dimethyl-5-phytylquinol <=> gamma-Tocopherol (R07502, EC 5.5.1.24). Catalysed by tocopherol cyclase: 120114804, 120136179, 120166651.
4) gamma-Tocopherol => alpha-Tocopherol. S-Adenosyl-L-methionine + gamma-Tocopherol <=> S-Adenosyl-L-homocysteine + alpha-Tocopherol (R07236, EC 2.1.1.95). Catalysed by tocopherol O-methyltransferase: 120133705, 120161646, 120208181.
5) From the product of step 1: 2-Methyl-6-phytylquinol <=> delta-Tocopherol (R07503, EC 5.5.1.24). Catalysed by tocopherol cyclase: 120114804, 120136179, 120166651.
6) delta-Tocopherol => beta-Tocopherol. delta-Tocopherol + S-Adenosyl-L-methionine <=> beta-Tocopherol + S-Adenosyl-L-homocysteine (R07504, EC 2.1.1.95). Catalysed by tocopherol O-methyltransferase: 120133705, 120161646, 120208181.
7) From the substrate of step 1: Geranylgeranyl diphosphate + Homogentisate => 6-Geranylgeranyl-2-methylbenzene-1,4-diol. Geranylgeranyl diphosphate + Homogentisate <=> Diphosphate + 6-Geranylgeranyl-2-methylbenzene-1,4-diol + CO2 (R10708, EC 2.5.1.116). Catalysed by homogentisate phytyltransferase / homogentisate geranylgeranyltransferase: 120116554, 120117572, 120164780, 120165207.
8) 6-Geranylgeranyl-2-methylbenzene-1,4-diol => 6-Geranylgeranyl-2,3-dimethylbenzene-1,4-diol. S-Adenosyl-L-methionine + 6-Geranylgeranyl-2-methylbenzene-1,4-diol <=> S-Adenosyl-L-homocysteine + 6-Geranylgeranyl-2,3-dimethylbenzene-1,4-diol (R10710, EC 2.1.1.295). Catalysed by MPBQ/MSBQ methyltransferase: 120133133, 120143697, 120189169, 120204827, 120218276.
9) 6-Geranylgeranyl-2,3-dimethylbenzene-1,4-diol => gamma-Tocotrienol. gamma-Tocotrienol <=> 6-Geranylgeranyl-2,3-dimethylbenzene-1,4-diol (R10624, EC 5.5.1.24). Catalysed by tocopherol cyclase: 120114804, 120136179, 120166651.
10) gamma-Tocotrienol => alpha-Tocotrienol. S-Adenosyl-L-methionine + gamma-Tocotrienol <=> S-Adenosyl-L-homocysteine + alpha-Tocotrienol (R10491, EC 2.1.1.95). Catalysed by tocopherol O-methyltransferase: 120133705, 120161646, 120208181.
11) From the product of step 7: 6-Geranylgeranyl-2-methylbenzene-1,4-diol => delta-Tocotrienol. delta-Tocotrienol <=> 6-Geranylgeranyl-2-methylbenzene-1,4-diol (R10623, EC 5.5.1.24). Catalysed by tocopherol cyclase: 120114804, 120136179, 120166651.
12) delta-Tocotrienol => beta-Tocotrienol. S-Adenosyl-L-methionine + delta-Tocotrienol <=> S-Adenosyl-L-homocysteine + beta-Tocotrienol (R10492, EC 2.1.1.95). Catalysed by tocopherol O-methyltransferase: 120133705, 120161646, 120208181.

## Thiamine biosynthesis, plants, AIR (+ NAD+) => TMP/thiamine/TPP (module M00897, complete in this genome)
1) Glycine + NAD+ => ADP-5-ethyl-4-methylthiazole-2-carboxylate. NAD+ + Glycine + [Protein]-L-cysteine <=> ADP-5-ethyl-4-methylthiazole-2-carboxylate + Nicotinamide + [Protein]-dehydroalanine + 3 H2O (R10685, EC 2.4.2.60). Catalysed by cysteine-dependent adenosine diphosphate thiazole synthase: 120126604, 120147008, 120160341, 120179475, 120189402, 120197833, 120209583.
2) ADP-5-ethyl-4-methylthiazole-2-carboxylate => 2-(2-Carboxy-4-methylthiazol-5-yl)ethyl phosphate. Reaction R10711. No gene is listed for this step.
3) New starting compound: Aminoimidazole ribotide => 4-Amino-2-methyl-5-(phosphooxymethyl)pyrimidine. Aminoimidazole ribotide + S-Adenosyl-L-methionine <=> 4-Amino-2-methyl-5-(phosphooxymethyl)pyrimidine + 5'-Deoxyadenosine + L-Methionine + Formate + CO (R03472, EC 4.1.99.17). Catalysed by phosphomethylpyrimidine synthase: 120142019, 120160028.
4) 4-Amino-2-methyl-5-(phosphooxymethyl)pyrimidine => 4-Amino-5-hydroxymethyl-2-methylpyrimidine diphosphate. ATP + 4-Amino-2-methyl-5-(phosphooxymethyl)pyrimidine <=> ADP + 4-Amino-5-hydroxymethyl-2-methylpyrimidine diphosphate (R04509, EC 2.7.4.7). Catalysed by hydroxymethylpyrimidine kinase / phosphomethylpyrimidine kinase / thiamine-phosphate diphosphorylase: 120133976.
5) 4-Amino-5-hydroxymethyl-2-methylpyrimidine diphosphate + 2-(2-Carboxy-4-methylthiazol-5-yl)ethyl phosphate => Thiamin monophosphate. 4-Amino-5-hydroxymethyl-2-methylpyrimidine diphosphate + 2-(2-Carboxy-4-methylthiazol-5-yl)ethyl phosphate <=> Thiamin monophosphate + Diphosphate + CO2 (R10712, EC 2.5.1.3). Catalysed by hydroxymethylpyrimidine kinase / phosphomethylpyrimidine kinase / thiamine-phosphate diphosphorylase: 120133976.
6) Thiamin monophosphate => Thiamine. Thiamin monophosphate + H2O <=> Thiamine + Orthophosphate (R02135, EC 3.1.3.100). Catalysed by thiamine phosphate phosphatase / amino-HMP aminohydrolase: 120116084, 120133549, 120148352, 120154740, 120189095.
7) Thiamine => Thiamin diphosphate. ATP + Thiamine <=> AMP + Thiamin diphosphate (R00619, EC 2.7.6.2). Catalysed by thiamine pyrophosphokinase: 120127356, 120136792, 120157949, 120182094.

## Pyrimidine ribonucleotide biosynthesis, UMP => UDP/UTP,CDP/CTP (module M00052, complete in this genome)
1) UMP <=> UDP. ATP + UMP <=> ADP + UDP (R00158, EC 2.7.4.14, 2.7.4.22). Catalysed by uridylate kinase: 120207786; UMP-CMP kinase: 120123542, 120128939, 120151392, 120154132, 120162110, 120187022, 120193767, 120217952.
2) UDP <=> UTP. ATP + UDP <=> ADP + UTP (R00156, EC 2.7.4.6). Catalysed by nucleoside-diphosphate kinase: 120128525, 120135017, 120161167, 120178560, 120191915, 120199563, 120202575, 120206545, 120213963.
3) UTP => CTP. ATP + UTP + Ammonia <=> ADP + Orthophosphate + CTP (R00571, EC 6.3.4.2). Catalysed by CTP synthase: 120121633, 120123300, 120141525, 120157974, 120162103, 120187974, 120190701, 120198302. Alternatively: ATP + UTP + L-Glutamine + H2O <=> ADP + Orthophosphate + CTP + L-Glutamate (R00573, EC 6.3.4.2). Catalysed by CTP synthase: 120121633, 120123300, 120141525, 120157974, 120162103, 120187974, 120190701, 120198302.
4) CTP <=> CDP. ATP + CDP <=> ADP + CTP (R00570, EC 2.7.4.6). Catalysed by nucleoside-diphosphate kinase: 120128525, 120135017, 120161167, 120178560, 120191915, 120199563, 120202575, 120206545, 120213963.

## NAD biosynthesis, aspartate => quinolinate => NAD (module M00115, complete in this genome)
1) L-Aspartate => Iminoaspartate. L-Aspartate + Oxygen <=> Iminoaspartate + Hydrogen peroxide (R00481, EC 1.4.3.16). Catalysed by L-aspartate oxidase: 120144341, 120147620.
2) Iminoaspartate => Quinolinate. Quinolinate + 2 H2O + Orthophosphate <=> Iminoaspartate + Glycerone phosphate (R04292, EC 2.5.1.72). Catalysed by quinolinate synthase: 120151971.
3) Quinolinate => Nicotinate D-ribonucleotide. Nicotinate D-ribonucleotide + Diphosphate + CO2 <=> Quinolinate + 5-Phospho-alpha-D-ribose 1-diphosphate (R03348, EC 2.4.2.19). Catalysed by nicotinate-nucleotide pyrophosphorylase (carboxylating): 120133915, 120211522.
4) Nicotinate D-ribonucleotide => Deamino-NAD+. ATP + Nicotinate D-ribonucleotide <=> Diphosphate + Deamino-NAD+ (R03005, EC 2.7.7.1, 2.7.7.18). Catalysed by nicotinamide mononucleotide adenylyltransferase: 120179863, 120189324.
5) Deamino-NAD+ => NAD+. ATP + Deamino-NAD+ + L-Glutamine + H2O <=> AMP + Diphosphate + NAD+ + L-Glutamate (R00257, EC 6.3.5.1). Catalysed by NAD+ synthase (glutamine-hydrolysing): 120184959, 120207833.

## Coenzyme A biosynthesis, pantothenate => CoA (module M00120, complete in this genome)
1) Pantothenate => D-4'-Phosphopantothenate. ATP + Pantothenate <=> ADP + D-4'-Phosphopantothenate (R03018, EC 2.7.1.33). Catalysed by type II pantothenate kinase: 120184354, 120187369, 120201541.
2) D-4'-Phosphopantothenate => (R)-4'-Phosphopantothenoyl-L-cysteine. ATP + D-4'-Phosphopantothenate + L-Cysteine <=> AMP + Diphosphate + (R)-4'-Phosphopantothenoyl-L-cysteine (R04230, EC 6.3.2.51). Catalysed by phosphopantothenate---cysteine ligase (ATP): 120155674, 120160913, 120198572.
3) (R)-4'-Phosphopantothenoyl-L-cysteine => Pantetheine 4'-phosphate. (R)-4'-Phosphopantothenoyl-L-cysteine <=> Pantetheine 4'-phosphate + CO2 (R03269, EC 4.1.1.36). Catalysed by phosphopantothenoylcysteine decarboxylase: 120182898, 120212861, 120216670.
4) Pantetheine 4'-phosphate => Dephospho-CoA. ATP + Pantetheine 4'-phosphate <=> Diphosphate + Dephospho-CoA (R03035, EC 2.7.7.3). Catalysed by pantetheine-phosphate adenylyltransferase: 120130473, 120138062, 120152286, 120153032, 120183763.
5) Dephospho-CoA => CoA. ATP + Dephospho-CoA <=> ADP + CoA (R00130, EC 2.7.1.24). Catalysed by dephospho-CoA kinase: 120173713, 120182045.

## Biotin biosynthesis, pimeloyl-ACP/CoA => biotin (module M00123, complete in this genome)
1) Pimeloyl-[acyl-carrier protein] => 8-Amino-7-oxononanoate. Pimeloyl-[acyl-carrier protein] + L-Alanine <=> 8-Amino-7-oxononanoate + Acyl-carrier protein + CO2 (R10124, EC 2.3.1.47). Catalysed by 8-amino-7-oxononanoate synthase: 120127537, 120127539, 120196445, 120216142.
2) New starting compound: Pimeloyl-CoA => 8-Amino-7-oxononanoate. Pimeloyl-CoA + L-Alanine <=> 8-Amino-7-oxononanoate + CoA + CO2 (R03210, EC 2.3.1.47). Catalysed by 8-amino-7-oxononanoate synthase: 120127537, 120127539, 120196445, 120216142.
3) 8-Amino-7-oxononanoate => 7,8-Diaminononanoate. S-Adenosyl-L-methionine + 8-Amino-7-oxononanoate <=> S-Adenosyl-4-methylthio-2-oxobutanoate + 7,8-Diaminononanoate (R03231, EC 2.6.1.62). Catalysed by bifunctional dethiobiotin synthetase / spermidine---8-amino-7-oxononanoate transaminase: 120116531.
4) 7,8-Diaminononanoate => Dethiobiotin. ATP + 7,8-Diaminononanoate + CO2 <=> ADP + Orthophosphate + Dethiobiotin (R03182, EC 6.3.3.3). Catalysed by bifunctional dethiobiotin synthetase / spermidine---8-amino-7-oxononanoate transaminase: 120116531.
5) Dethiobiotin => Biotin. Dethiobiotin + Sulfur donor + 2 S-Adenosyl-L-methionine + 2 e- + 2 H+ <=> Biotin + 2 L-Methionine + 2 5'-Deoxyadenosine (R01078, EC 2.8.1.6). Catalysed by biotin synthase: 120152852.

## Molybdenum cofactor biosynthesis, GTP => molybdenum cofactor (module M00880, complete in this genome)
1) GTP => (8S)-3',8-Cyclo-7,8-dihydroguanosine 5'-triphosphate. GTP + S-Adenosyl-L-methionine + Reduced acceptor <=> (8S)-3',8-Cyclo-7,8-dihydroguanosine 5'-triphosphate + 5'-Deoxyadenosine + L-Methionine + Acceptor (R09394, EC 4.1.99.22). Catalysed by GTP 3',8-cyclase: 120136585, 120165823.
2) (8S)-3',8-Cyclo-7,8-dihydroguanosine 5'-triphosphate => Precursor Z. (8S)-3',8-Cyclo-7,8-dihydroguanosine 5'-triphosphate + H2O <=> Precursor Z + Diphosphate (R11372, EC 4.6.1.17). Catalysed by cyclic pyranopterin monophosphate synthase: 120158493, 120188110.
3) Precursor Z => Molybdopterin. Precursor Z + 2 Thiocarboxy-[sulfur-carrier protein] <=> Molybdopterin + 2 Sulfur-carrier protein (R09395, EC 2.8.1.12). Catalysed by molybdopterin synthase catalytic subunit: 120136580, 120170314.
4) Molybdopterin => Adenylated molybdopterin. ATP + Molybdopterin <=> Diphosphate + Adenylated molybdopterin (R09726, EC 2.7.7.75). Catalysed by gephyrin: 120149991, 120211663.
5) Adenylated molybdopterin => Molybdoenzyme molybdenum cofactor. Adenylated molybdopterin + Molybdate <=> Molybdoenzyme molybdenum cofactor + AMP + H2O (R09735, EC 2.10.1.1). Catalysed by gephyrin: 120149991, 120211663.

## Adenine ribonucleotide biosynthesis, IMP => ADP,ATP (module M00049, complete in this genome)
1) IMP => N6-(1,2-Dicarboxyethyl)-AMP. GTP + IMP + L-Aspartate <=> GDP + Orthophosphate + N6-(1,2-Dicarboxyethyl)-AMP (R01135, EC 6.3.4.4). Catalysed by adenylosuccinate synthase: 120146633, 120202041, 120212284.
2) N6-(1,2-Dicarboxyethyl)-AMP => AMP. N6-(1,2-Dicarboxyethyl)-AMP <=> Fumarate + AMP (R01083, EC 4.3.2.2). Catalysed by adenylosuccinate lyase: 120187487, 120205654.
3) AMP => ADP. ATP + AMP <=> 2 ADP (R00127, EC 2.7.4.3). Catalysed by adenylate kinase: 120118874, 120121692, 120122033, 120122848, 120124293, 120129623, 120143031, 120145002, 120155032, 120156159, 120157556, 120160163, 120172642, 120174709, 120176432, 120184834, 120191800, 120193018, 120213262, 120216203; adenylate kinase: 120129762, 120136820, 120180001, 120189117.
4) ADP => ATP. ATP + NDP <=> ADP + Nucleoside triphosphate (R00331, EC 2.7.4.6). Catalysed by nucleoside-diphosphate kinase: 120128525, 120135017, 120161167, 120178560, 120191915, 120199563, 120202575, 120206545, 120213963.

## Lipoic acid biosynthesis, plants and bacteria, octanoyl-ACP => dihydrolipoyl-E2/H (module M00881, complete in this genome)
1) Octanoyl-[acp] => [Lipoyl-carrier protein E2]-N6-octanoyl-L-lysine. Octanoyl-[acp] + Lipoyl-carrier protein E2 <=> [Lipoyl-carrier protein E2]-N6-octanoyl-L-lysine + Acyl-carrier protein (R12427, EC 2.3.1.181). Catalysed by lipoyl(octanoyl) transferase: 120191067, 120212848.
